# Cell cycle - Caulobacter - Rhodopseudomonas palustris TIE-1
KEGG pathway rpt04112
Organism: Rhodopseudomonas palustris TIE-1 (Prokaryotes > Bacteria > Alphaproteobacteria > Rhodopseudomonas)
Derived from the reference map by orthology, which does not show that the pathway is active here.
Class: Cellular Processes > Cell growth and death

Interactions and regulation (reference wiring, genes placed by orthology):
- Key: -> activation, -| inhibition, => induced expression, =| repressed expression, --- binding, -+- dissociation, ..> indirect effect, -/- lost interaction, ... state change.
- Rpal_0001 [dnaA] group (Rpal_0001 [dnaA], Rpal_0650 [dnaA], Rpal_3048 [dnaA], Rpal_3374 [dnaA]) => Rpal_0882 [podJ]; Rpal_3494 [dnaB]
- Rpal_0882 [podJ] --- Rpal_2148 [pleC]/Rpal_2185 [pleC]
- Rpal_2148 [pleC]/Rpal_2185 [pleC] -> Rpal_3541 [pleD] (phosphorylation)
- Rpal_2148 [pleC]/Rpal_2185 [pleC] -| Rpal_3542 [divK] (dephosphorylation)
- Rpal_2148 [pleC]/Rpal_2185 [pleC] --- Rpal_2063 [divJ]
- Rpal_3542 [divK] -| Rpal_4405 [cckA]
- Rpal_4405 [cckA] -> Rpal_1816 [chpT] (phosphorylation)
- Rpal_1816 [chpT] -> Rpal_1822 [ctrA] (phosphorylation)
- Rpal_1816 [chpT] -| Rpal_0976 [cpdR] (phosphorylation)
- Rpal_1822 [ctrA] => Rpal_3542 [divK]; Rpal_4042 [ftsQ]; Rpal_4040 [ftsZ]; Rpal_4041 [ftsA]; Rpal_4049 [ftsW]; Rpal_4048 [murG]; Rpal_1218 [ccrM]; Rpal_0974 [flp]/Rpal_2088 [flp]/Rpal_4197 [flp]; Rpal_3541 [pleD]; Rpal_2754 [dgcB]; Rpal_0987 [rcdA]
- Rpal_1822 [ctrA] =| Rpal_0882 [podJ]
- Rpal_2063 [divJ] -> Rpal_3542 [divK]; Rpal_3541 [pleD] (phosphorylation)
- Rpal_1126 [lon]/Rpal_3307 [lon] -| Rpal_1218 [ccrM]
- the complex of Rpal_3309 [clpP] + Rpal_3308 [clpX] -| Rpal_1822 [ctrA]
- the complex of Rpal_3309 [clpP] + Rpal_3308 [clpX] -| Rpal_0976 [cpdR]

Genes:
- Rpal_1126: conserved hypothetical protein [K01338; EC 3.4.21.53]
- Rpal_3307: ATP-dependent protease La [K01338; EC 3.4.21.53]
- Rpal_3309: Endopeptidase Clp [K01358; EC 3.4.21.92]
- Rpal_0001: chromosomal replication initiator protein DnaA [K02313]
- Rpal_0650: Chromosomal replication initiator DnaA domain [K02313]
- Rpal_3048: Chromosomal replication initiator DnaA domain [K02313]
- Rpal_3374: Chromosomal replication initiator DnaA domain [K02313]
- Rpal_3494: replicative DNA helicase [K02314; EC 5.6.2.3]
- Rpal_3541: response regulator receiver modulated diguanylate cyclase [K02488; EC 2.7.7.65]
- Rpal_4048: Undecaprenyldiphospho-muramoylpentapeptide beta-N-acetylglucosaminyltransferase [K02563; EC 2.4.1.227]
- Rpal_0974: Flp/Fap pilin component [K02651]
- Rpal_2088: Flp/Fap pilin component [K02651]
- Rpal_4197: Flp/Fap pilin component [K02651]
- Rpal_4040: cell division protein FtsZ [K03531]
- Rpal_3308: ATP-dependent Clp protease, ATP-binding subunit ClpX [K03544]
- Rpal_4049: cell division protein FtsW [K03588; EC 2.4.99.28]
- Rpal_4042: Polypeptide-transport-associated domain protein FtsQ-type [K03589]
- Rpal_4041: cell division protein FtsA [K03590]
- Rpal_2148: PAS/PAC sensor signal transduction histidine kinase [K07716; EC 2.7.13.3]
- Rpal_2185: integral membrane sensor signal transduction histidine kinase [K07716; EC 2.7.13.3]
- Rpal_2063: multi-sensor signal transduction histidine kinase [K11357; EC 2.7.13.3]
- Rpal_3542: response regulator receiver protein [K11443]
- Rpal_3261: membrane-associated zinc metalloprotease [K11749; EC 3.4.24.-]
- Rpal_1218: DNA methylase N-4/N-6 domain protein [K13581; EC 2.1.1.72]
- Rpal_0882: localization factor PodJL [K13582]
- Rpal_1822: two component transcriptional regulator, winged helix family [K13584]
- Rpal_4405: multi-sensor hybrid histidine kinase [K13587; EC 2.7.13.3]
- Rpal_1816: conserved hypothetical protein [K13588]
- Rpal_0976: response regulator receiver protein [K13589]
- Rpal_2754: diguanylate cyclase [K13590; EC 2.7.7.65]
- Rpal_0987: regulator of CtrA degradation [K13592]
- Rpal_1371: cyclic-di-GMP phosphodiesterase, flagellum assembly factor TipF [K13593]
